Pentose phosphate pathway in an organism or community that the file does not name
Subsystem of 17_03182016 (cdanielmachado/kefir_paper), a genome-scale metabolic model of an organism or community that the file does not name. It holds 11 reactions and 11 genes.
The model file names no subsystems; reactions are grouped by the subsystem or pathway that their identifiers have in BiGG, VMH, KEGG or MetaCyc, so a group may be only a fragment of its pathway.

1. 2-dehydro-3-deoxy-phosphogluconate aldolase (EDA), EC 4.1.2.14, 4.1.2.55
   2-Dehydro-3-deoxy-D-gluconate 6-phosphate → Glyceraldehyde 3-phosphate + Pyruvate  (cytosol)
   Genes: PROKKA_01280
   Rhea 17089, 17090; KEGG R05605; MetaNetX MNXR97897

2. Transaldolase (TALA), EC 2.2.1.2
   Glyceraldehyde 3-phosphate + Sedoheptulose 7-phosphate ⇌ D-Erythrose 4-phosphate + D-Fructose 6-phosphate  (cytosol)
   Rhea 17053, 17054; KEGG R01827; MetaNetX MNXR104715

3. Transketolase (TKT2), EC 2.2.1.1
   D-Erythrose 4-phosphate + D-Xylulose 5-phosphate ⇌ D-Fructose 6-phosphate + Glyceraldehyde 3-phosphate  (cytosol)
   Genes: PROKKA_01279
   Rhea 27626, 27627; KEGG R01830; MetaNetX MNXR104869

4. Transketolase (TKT1), EC 2.2.1.1
   Alpha-D-Ribose 5-phosphate + D-Xylulose 5-phosphate ⇌ Glyceraldehyde 3-phosphate + Sedoheptulose 7-phosphate  (cytosol)
   Genes: PROKKA_01279
   MetaNetX MNXR104868

5. Glucose 6-phosphate dehydrogenase (G6PDH2r), EC 1.1.1.363, 1.1.1.49
   D-Glucose 6-phosphate + NADP+ ⇌ 6-phospho-D-glucono-1,5-lactone + H+ + NADPH  (cytosol)
   Genes: PROKKA_02255
   Rhea 15841, 15842; KEGG R00835; MetaNetX MNXR99907

6. 6-phosphogluconolactonase (PGL), EC 3.1.1.31
   6-phospho-D-glucono-1,5-lactone + H2O → 6-Phospho-D-gluconate + H+  (cytosol)
   Genes: PROKKA_01891
   Rhea 12556, 12557; KEGG R02035; MetaNetX MNXR102539

7. Phosphogluconate dehydrogenase (GND), EC 1.1.1.351, 1.1.1.44
   6-Phospho-D-gluconate + NADP+ → CO2 + NADPH + D-Ribulose 5-phosphate  (cytosol)
   Genes: PROKKA_00623 or PROKKA_02331
   Rhea 10116, 10117; KEGG R01528; MetaNetX MNXR100389

8. Ribulose 5-phosphate 3-epimerase (RPE), EC 5.1.3.1
   D-Ribulose 5-phosphate ⇌ D-Xylulose 5-phosphate  (cytosol)
   Genes: PROKKA_01597
   Rhea 13677, 13678; KEGG R01529; MetaNetX MNXR104083

9. Phosphoketolase (xylulose-5-phosphate utilizing) (PKETX)
   Phosphate + D-Xylulose 5-phosphate → Acetyl phosphate + Glyceraldehyde 3-phosphate + H2O  (cytosol)
   Genes: PROKKA_00555

10. Ribose-5-phosphate isomerase (RPI), EC 5.3.1.6
   Alpha-D-Ribose 5-phosphate ⇌ D-Ribulose 5-phosphate  (cytosol)
   Genes: PROKKA_02043 or PROKKA_02325
   MetaNetX MNXR104084

11. Glucose 6 phosphate isomerase (G6PI), EC 5.1.3.15, 5.3.1.9
   D-Glucose 6-phosphate ⇌ Beta D glucose 6 phosphate  (cytosol)
   Genes: PROKKA_01875
   MetaNetX MNXR99909